PWY-8440 in an organism or community that the file does not name
Subsystem of filtered-Reactions.tbl (DriesClose/Validation-PaRMMoSaHN), a genome-scale metabolic model of an organism or community that the file does not name. It holds 15 reactions and 3 genes.

1. Adenosine:phosphate alpha-D-ribosyltransferase, EC 2.4.2.1
   Phosphate + Adenosine <-> Adenine + Ribose 1-phosphate  (cytosol)
   Genes: KDHFCO_08290

2. Deoxyadenosine:orthophosphate ribosyltransferase, EC 2.4.2.1
   Phosphate + Deoxyadenosine <-> Adenine + deoxyribose-1-phosphate  (cytosol)
   Genes: KDHFCO_08290

3. Deoxyguanosine:orthophosphate ribosyltransferase, EC 2.4.2.2, 2.4.2.4
   Phosphate + Deoxyguanosine <-> Guanine + deoxyribose-1-phosphate  (cytosol)
   Genes: KDHFCO_05560 or KDHFCO_08290

4. guanosine:phosphate alpha-D-ribosyltransferase, EC 2.4.2.1
   Phosphate + Guanosine <-> Ribose 1-phosphate + Guanine  (cytosol)
   Genes: KDHFCO_08290

5. inosine:phosphate alpha-D-ribosyltransferase, EC 2.4.2.1
   Phosphate + Inosine <-> Ribose 1-phosphate + HYXN  (cytosol)
   Genes: KDHFCO_08290

6. Deoxyinosine:orthophosphate ribosyltransferase, EC 2.4.2.2, 2.4.2.4
   Phosphate + Deoxyinosine <-> HYXN + deoxyribose-1-phosphate  (cytosol)
   Genes: KDHFCO_05560 or KDHFCO_08290

7. deoxyuridine:orthophosphate 2-deoxy-D-ribosyltransferase, EC 2.4.2.2, 2.4.2.4
   Phosphate + Deoxyuridine <-> Uracil + deoxyribose-1-phosphate  (cytosol)
   Genes: KDHFCO_05560 or KDHFCO_08290

8. purine-nucleoside:phosphate ribosyltransferase, EC 2.4.2.1
   Phosphate + Nebularine <-> Ribose 1-phosphate + Purine  (cytosol)
   Genes: KDHFCO_08290

9. 1,2-Ethanediol:NAD+ oxidoreductase, EC 1.1.1.77
   NAD + 1,2-Ethanediol <-> H+ + NADH + Glycolaldehyde  (cytosol)
   Genes: KDHFCO_12640

10. Propane-1,2-diol:NAD+ oxidoreductase, EC 1.1.1.77
   NAD + 1,2-Propanediol <-> H+ + NADH + L-Lactaldehyde  (cytosol)
   Genes: KDHFCO_12640

11. (S)-Propane-1,2-diol:NAD+ oxidoreductase, EC 1.1.1.77
   NAD + (2S)-propane-1,2-diol <-> H+ + NADH + L-Lactaldehyde  (cytosol)
   Genes: KDHFCO_12640

12. N-Ribosylnicotinamide:orthophosphate ribosyltransferase, EC 2.4.2.1
   Phosphate + N-Ribosylnicotinamide -> H+ + Ribose 1-phosphate + Nicotinamide  (cytosol)
   Genes: KDHFCO_08290

13. Nicotinate D-ribonucleoside:orthophosphate ribosyltransferase, EC 2.4.2.1
   Phosphate + Nicotinate D-ribonucleoside -> H+ + Ribose 1-phosphate + Niacin  (cytosol)
   Genes: KDHFCO_08290

14. Xanthosine:orthophosphate ribosyltransferase, EC 2.4.2.1
   Phosphate + Xanthosine -> Ribose 1-phosphate + XAN  (cytosol)
   Genes: KDHFCO_08290

15. (R)-Propane-1,2-diol:NAD+ oxidoreductase, EC 1.1.1.77
   NAD + (R)-1,2-Propanediol <-> H+ + NADH + D-Lactaldehyde  (cytosol)
   Genes: KDHFCO_12640